Xenobiotics metabolism in Cutibacterium acnes HL082PA2
Subsystem of AGORA2 Cutibacterium acnes HL082PA2, a genome-scale metabolic model of Cutibacterium acnes HL082PA2, version 2.01. It holds 33 reactions and 24 genes.

reaction | equation | compartment | EC | gene rule | PMID
alcophosphamide:NAD+ oxidoreductase | Aldophosphamide + H+ + NADH <-> Alcophosphamide + NAD+ | cytosol | - | WP_002545975.1 or HMPREF9619_RS08015 or HMPREF9619_RS10365 or WP_032499880.1 or HMPREF9619_RS03625 | -
2-carboxybenzaldehyde dehydrogenase | H2O + NAD+ + o-Formylbenzoic acid <-> 2 H+ + NADH + Phthalate | cytosol | - | HMPREF9619_RS02230 or WP_002531683.1 | -
2-Hydroxy-6-oxo-6-(2-carboxyphenyl)-hexa-2,4-dienoate hydrolase | 2-Hydroxy-6-oxo-6-(2-carboxyphenyl)-hexa-2,4-dienoate + H2O <-> H+ + 2-Oxopent-4-enoate + Phthalate | cytosol | - | HMPREF9619_RS01740 | -
2-Hydroxy-6-oxo-(2-aminophenyl)-hexa-2,4-dienoate benzoylhydrolase | 2-Hydroxy-6-oxo-(2-aminophenyl)-hexa-2,4-dienoate + H2O <-> anthranilate + H+ + 2-Oxopent-4-enoate | cytosol | - | HMPREF9619_RS01740 | -
2-Hydroxy-6-oxo-octa-2,4-dienoate acylhydrolase | 2-Hydroxy-6-oxo-octa-2,4-dienoate + H2O <-> H+ + 2-Oxopent-4-enoate + Propionate | cytosol | - | HMPREF9619_RS01740 | -
cis-3-Chloro-2-propene-1-ol:NAD+ oxidoreductase | cis-3-Chloro-2-propene-1-ol + NAD+ <-> cis-3-Chloroallyl aldehyde + H+ + NADH | cytosol | - | HMPREF9619_RS08015 or WP_032499880.1 or HMPREF9619_RS03625 or HMPREF9619_RS10365 or WP_002545975.1 | -
Cyromazine hydrolase | Cyclopropylmelamine + H2O + H+ <-> N-Cyclopropylammeline + Ammonium | cytosol | - | HMPREF9619_RS09650 | -
N-Cyclopropylammeline Hydrolase | N-Cyclopropylammeline + H2O + H+ <-> N-Cyclopropylammelide + Ammonium | cytosol | - | HMPREF9619_RS09650 | -
N-Cyclopropylammelide Hydrolase | N-Cyclopropylammelide + H2O + H+ <-> Cyanuric acid + Cyclopropylamine | cytosol | - | HMPREF9619_RS09650 | -
Dichloromethane chloride-lyase (chloride-hydrolysing) | Dichloromethane + H2O <-> 2 Hydrochloric Acid + formaldehyde | cytosol | - | HMPREF9619_RS02835 | -
formaldehyde:NAD+ oxidoreductase (mycothiol-formylating) | formaldehyde + Mycothiol + NAD+ <-> H+ + NADH + S-Formylmycothiol | cytosol | - | HMPREF9619_RS02230 or WP_002531683.1 | -
5-deoxy-5-fluorocytidine aminohydrolase | 5-Deoxy-5-fluorocytidine + H2O + H+ <-> 5-Deoxy-5-fluorouridine + Ammonium | cytosol | - | HMPREF9619_RS00455 | -
2,6-dioxo-6-phenylhexanoate:NADP+ delta2-oxidoreductase | 2,6-Dioxo-6-phenylhexanoate + NADP+ <-> 2,6-Dioxo-6-phenylhexa-3-enoate + H+ + NADPH | cytosol | - | HMPREF9619_RS08660 | -
5-fluorouridine monophosphate:diphosphate phospho-alpha-D-ribosyl-transferase | 5-Fluorouracil + H+ + 5-Phospho-alpha-D-ribose 1-diphosphate <-> 5-Fluorouridine monophosphate + Diphosphate | cytosol | - | HMPREF9619_RS09750 or WP_002545904.1 or WP_002521494.1 | -
ATP:guanidinoethyyl-methyl-phosphate phosphotransferase | ATP + Guanidinoethyl methyl phosphate <-> ADP + H+ + N-Phosphoguanidinoethyl methyl phosphate | cytosol | - | HMPREF9619_RS02115 | -
3-(hydroxyamino)phenol hydroxymutase | 3-Hydroxyaminophenol <-> Aminohydroquinone | cytosol | - | WP_002546063.1 | -
Trichloroethanol:NAD+ Oxidoreductase | Chloral Hydrate + H+ + NADH -> Trichloroethanol + H2O + NAD+ | cytosol | 1.1.1.1 | WP_002545975.1 or HMPREF9619_RS08015 or WP_032499880.1 or HMPREF9619_RS03625 or HMPREF9619_RS10365 | -
4-Hydroxymethylsalicylaldehyde: NAD+ Oxidoreductase | 2-Hydroxy-4-hydroxymethyl-benzaldehyde + H2O + NAD+ <-> 4-Hydroxymethylsalicylate + 2 H+ + NADH | cytosol | - | WP_002531683.1 or HMPREF9619_RS02230 | -
1-Hydroxy-2-naphthaldehyde: NAD+ Oxidoreductase | 1-Hydroxy-2-naphthaldehyde + H2O + NAD+ <-> 1-Hydroxy-2-naphthoate + 2 H+ + NADH | cytosol | - | WP_002531683.1 or HMPREF9619_RS02230 | -
4-hydroxy-5-phenyltetrahydro-1,3-oxazin-2-one:NAD+ oxidoreductase | 4-Hydroxy-5-phenyltetrahydro-1,3-oxazin-2-one + NAD+ <-> 5-Phenyl-1,3-oxazinane-2,4-dione + H+ + NADH | cytosol | - | WP_002545975.1 or HMPREF9619_RS03625 or WP_032499880.1 or HMPREF9619_RS10365 or HMPREF9619_RS08015 | -
4-Isopropenyl-2-oxy-cyclohexanecarboxyl-CoA Hydrolase | 4-Isopropenyl-2-ketocyclohexane-1-carboxyl-CoA + H2O <-> 3-Isopropenylpimelyl-CoA + H+ | cytosol | - | HMPREF9619_RS01740 | -
ATP:5-methyldeoxycytidine-5-phosphate phosphotransferase | ATP + Deoxy-5-methylcytidylate <-> 5-Methyldeoxycytidine diphosphate + ADP | cytosol | - | WP_002546027.1 | -
3-Methylsalicylaldehyde: NAD+ Oxidoreductase | H2O + 2-Hydroxy-3-methylbenzaldehyde + NAD+ <-> 3-Methylsalicylate + 2 H+ + NADH | cytosol | - | WP_002531683.1 or HMPREF9619_RS02230 | -
1-Naphthaldehyde: NAD+ Oxidoreductase | 1-Naphthaldehyde + H2O + NAD+ <-> alpha-Naphthoic acid + 2 H+ + NADH | cytosol | - | HMPREF9619_RS02230 or WP_002531683.1 | -
2-Naphthaldehyde: NAD+ Oxidoreductase | 2-Naphthaldehyde + H2O + NAD+ <-> beta-Naphthoic acid + 2 H+ + NADH | cytosol | - | WP_002531683.1 or HMPREF9619_RS02230 | -
6-oxocyclohex-1-ene-1-carbonyl-CoA hydrolase (decyclizing) | 6-Ketoxycyclohex-1-ene-1-carboxyl-CoA + 2 H2O <-> 3-Hydroxypimelyl-CoA + H+ | cytosol | - | HMPREF9619_RS01740 | -
6-Oxo-2-hydroxy-7-(4-chlorophenyl)-3,8,8-trichloroocta-2E,4E,7E-trienoate hydrolase | 6-Oxo-2-hydroxy-7-(4-chlorophenyl)-3,8,8-trichloroocta-2E,4E,7E- trienoate + H2O <-> 2-(4-Chlorophenyl)-3,3-dichloropropenoate + H+ + 2-Hydroxy-3-chloropenta-2,4-dienoate | cytosol | - | HMPREF9619_RS01740 | -
Pentanamide amidohydrolase | H2O + Pentanamide <-> Valeric Acid + Ammonium | cytosol | - | WP_002513005.1 or WP_002513006.1 | -
2-phenyl-1,3-propanediol monocarbamate:NAD+ oxidoreductase | 2-Phenyl-1,3-propanediol monocarbamate + NAD+ <-> 3-Carbamoyl-2-phenylpropionaldehyde + H+ + NADH | cytosol | - | WP_002545975.1 or HMPREF9619_RS08015 or HMPREF9619_RS10365 or WP_032499880.1 or HMPREF9619_RS03625 | -
Styrene-oxide isomerase | Styrene oxide <-> phenylacetaldehyde | cytosol | - | WP_023269472.1 | -
trans-3-Chloro-2-propene-1-ol:NAD+ oxidoreductase | NAD+ + trans-3-Chloro-2-propene-1-ol <-> H+ + NADH + trans-3-Chloroallyl aldehyde | cytosol | - | WP_002545975.1 or HMPREF9619_RS03625 or WP_032499880.1 or HMPREF9619_RS10365 or HMPREF9619_RS08015 | -
6-thioinosine 5-monophosphate:NAD+ oxidoreductase | 6-Thioinosine 5-monophosphate + H2O + NAD+ <-> 6-Thioxanthine 5-monophosphate + H+ + NADH | cytosol | - | WP_002522101.1 | -
ATP:viomycin O-phosphotransferase | ATP + Viomycin <-> ADP + H+ + O-Phosphoviomycin | cytosol | - | WP_002522165.1 or WP_002513622.1 | -

Genes: WP_002545975.1, HMPREF9619_RS08015, HMPREF9619_RS10365, WP_032499880.1, HMPREF9619_RS03625, HMPREF9619_RS02230, WP_002531683.1, HMPREF9619_RS09650, HMPREF9619_RS02835, HMPREF9619_RS00455, HMPREF9619_RS08660, HMPREF9619_RS09750, WP_002545904.1, WP_002521494.1, HMPREF9619_RS02115, WP_002546063.1, HMPREF9619_RS01740, WP_002546027.1, WP_002513005.1, WP_002513006.1, WP_023269472.1, WP_002522101.1, WP_002522165.1, WP_002513622.1